iYL1228 strain model iKP_HM1190: Arginine and Proline Metabolism
Organism: Klebsiella pneumoniae strain iKP_HM1190
36 reactions and 42 genes.

1. Acetylornithine deacetylase, EC 3.5.1.14, 3.5.1.16
   N2-Acetyl-L-ornithine + H2O -> Acetate + Ornithine  (cytosol)
   Genes: KPHM_03769

2. Ornithine carbamoyltransferase, EC 2.1.3.3
   Carbamoyl phosphate + Ornithine <-> L-Citrulline + H+ + Phosphate  (cytosol)
   Genes: KPHM_03110

3. Argininosuccinate synthase, EC 6.3.4.5
   L-Aspartate + ATP C10H12N5O13P3 + L-Citrulline -> AMP C10H12N5O7P + N(omega)-(L-Arginino)succinate + H+ + Diphosphate  (cytosol)
   Genes: KPHM_03424 or KPHM_03766

4. Argininosuccinate lyase, EC 4.3.2.1
   N(omega)-(L-Arginino)succinate <-> L-Arginine + Fumarate  (cytosol)
   Genes: KPHM_03424 or KPHM_03766

5. Arginine succinyltransferase, EC 2.3.1.109
   L-Arginine + Succinyl-CoA -> Coenzyme A + H+ + N2-Succinyl-L-arginine  (cytosol)
   Genes: KPHM_02325 or KPHM_03857

6. Succinylarginine dihydrolase, EC 3.5.3.23
   2 H2O + 2 H+ + N2-Succinyl-L-arginine -> CO2 + 2 Ammonium + N2-Succinyl-L-ornithine  (cytosol)
   Genes: KPHM_03855 or KPHM_02323

7. Succinylornithine transaminase, EC 2.6.1.81
   2-Oxoglutarate + N2-Succinyl-L-ornithine -> L-Glutamate + N2-Succinyl-L-glutamate 5-semialdehyde  (cytosol)
   Genes: KPHM_03534 or KPHM_03858 or KPHM_02326

8. N-acetylglutamate synthase, EC 2.3.1.1
   Acetyl-CoA + L-Glutamate -> N-Acetyl-L-glutamate + Coenzyme A + H+  (cytosol)
   Genes: KPHM_02673

9. Acetylglutamate kinase, EC 2.7.2.8
   N-Acetyl-L-glutamate + ATP C10H12N5O13P3 -> N-Acetyl-L-glutamyl 5-phosphate + ADP C10H12N5O10P2  (cytosol)
   Genes: KPHM_03767

10. N-acetyl-g-glutamyl-phosphate reductase, EC 1.2.1.38
   N-Acetyl-L-glutamate 5-semialdehyde + Nicotinamide adenine dinucleotide phosphate + Phosphate <-> N-Acetyl-L-glutamyl 5-phosphate + H+ + Nicotinamide adenine dinucleotide phosphate - reduced  (cytosol)
   Genes: KPHM_03768

11. Acetylornithine transaminase, EC 2.6.1.11
   N2-Acetyl-L-ornithine + 2-Oxoglutarate <-> N-Acetyl-L-glutamate 5-semialdehyde + L-Glutamate  (cytosol)
   Genes: KPHM_03534 or KPHM_03858 or KPHM_02326

12. N-acetylornithine deacetylase
   N-Acetyl-L-glutamate 5-semialdehyde + H2O -> Acetate + L-Glutamate 5-semialdehyde  (cytosol)
   Genes: KPHM_03769

13. L-glutamate 5-semialdehyde dehydratase (spontaneous)
   L-Glutamate 5-semialdehyde -> 1-Pyrroline-5-carboxylate + H2O + H+  (cytosol)
   Genes: KPN_SPONT

14. 1-pyrroline-5-carboxylate dehydrogenase, EC 1.2.1.88, 1.5.1.12
   1-Pyrroline-5-carboxylate + 2 H2O + Nicotinamide adenine dinucleotide -> L-Glutamate + H+ + Nicotinamide adenine dinucleotide - reduced  (cytosol)
   Genes: KPHM_02409

15. Glutamate 5-kinase, EC 2.7.2.11
   ATP C10H12N5O13P3 + L-Glutamate -> ADP C10H12N5O10P2 + L-Glutamate 5-phosphate  (cytosol)
   Genes: KPHM_01349

16. Glutamate-5-semialdehyde dehydrogenase, EC 1.2.1.41
   L-Glutamate 5-phosphate + H+ + Nicotinamide adenine dinucleotide phosphate - reduced -> L-Glutamate 5-semialdehyde + Nicotinamide adenine dinucleotide phosphate + Phosphate  (cytosol)
   Genes: KPHM_01348

17. Pyrroline-5-carboxylate reductase, EC 1.5.1.2
   1-Pyrroline-5-carboxylate + 2 H+ + Nicotinamide adenine dinucleotide phosphate - reduced -> Nicotinamide adenine dinucleotide phosphate + L-Proline  (cytosol)
   Genes: KPHM_01398

18. Proline dehydrogenase, EC 1.5.-.-, 1.5.99.8
   Flavin adenine dinucleotide oxidized + L-Proline -> 1-Pyrroline-5-carboxylate + Flavin adenine dinucleotide reduced + H+  (cytosol)
   Genes: KPHM_02409

19. Succinylglutamic semialdehyde dehydrogenase, EC 1.2.1.71
   H2O + Nicotinamide adenine dinucleotide + N2-Succinyl-L-glutamate 5-semialdehyde -> 2 H+ + Nicotinamide adenine dinucleotide - reduced + N2-Succinyl-L-glutamate  (cytosol)
   Genes: KPHM_02324

20. Succinylglutamate desuccinylase, EC 3.5.1.96
   H2O + N2-Succinyl-L-glutamate -> L-Glutamate + Succinate  (cytosol)
   Genes: KPHM_02322 or KPHM_03854

21. Ornithine Decarboxylase, EC 4.1.1.17
   H+ + Ornithine -> CO2 + Putrescine  (cytosol)
   Genes: KPHM_02169

22. Putrescine Transaminase, EC 2.6.1.29, 2.6.1.82
   2-Oxoglutarate + Putrescine -> 4-Aminobutanal + L-Glutamate  (cytosol)
   Genes: KPHM_02059

23. Aminobutyraldehyde dehydrogenase, EC 1.2.1.-, 1.2.1.19, 1.2.1.3
   4-Aminobutanal + H2O + Nicotinamide adenine dinucleotide -> 4-Aminobutanoate + 2 H+ + Nicotinamide adenine dinucleotide - reduced  (cytosol)
   Genes: KPHM_00087

24. 4-aminobutyrate transaminase, EC 2.6.1.19
   4-Aminobutanoate + 2-Oxoglutarate -> L-Glutamate + Succinic semialdehyde  (cytosol)
   Genes: KPHM_01320 or KPHM_01788

25. Succinate-semialdehyde dehydrogenase (NADP), EC 1.2.1.16, 1.2.1.79
   H2O + Nicotinamide adenine dinucleotide phosphate + Succinic semialdehyde -> 2 H+ + Nicotinamide adenine dinucleotide phosphate - reduced + Succinate  (cytosol)
   Genes: KPHM_01321 or KPHM_00650

26. Spermidine synthase, EC 2.5.1.16
   S-Adenosylmethioninamine + Putrescine -> 5-Methylthioadenosine + H+ + Spermidine  (cytosol)
   Genes: KPHM_00447

27. Methylthioadenosine nucleosidase, EC 3.2.2.16, 3.2.2.9
   5-Methylthioadenosine + H2O -> 5-Methylthio-D-ribose + Adenine  (cytosol)
   Genes: KPHM_00399

28. Glutathionylspermidine synthetase, EC 6.3.1.8, 6.3.1.9
   ATP C10H12N5O13P3 + Reduced glutathione + Spermidine -> ADP C10H12N5O10P2 + Glutathionylspermidine + H+ + Phosphate  (cytosol)
   Genes: KPHM_02158

29. Glutathionylspermidine amidase, EC 3.5.1.-, 3.5.1.78
   Glutathionylspermidine + H2O -> Reduced glutathione + Spermidine  (cytosol)
   Genes: KPHM_02158

30. Spermidine acetyltransferase, EC 2.3.1.57
   Acetyl-CoA + Spermidine -> N1-Acetylspermidine + Coenzyme A + H+  (cytosol)
   Genes: KPHM_04463

31. Spermidine acetyltransferase (N8), EC 2.3.1.57, 2.6.1.29
   Acetyl-CoA + Spermidine -> Coenzyme A + H+ + N8-Acetylspermidine  (cytosol)
   Genes: KPHM_04463

32. Adenosylmethionine decarboxylase, EC 4.1.1.50
   S-Adenosyl-L-methionine + H+ -> S-Adenosylmethioninamine + CO2  (cytosol)
   Genes: KPHM_00448

33. Agmatinase, EC 3.5.3.11
   Agmatine + H2O -> Putrescine + Urea CH4N2O  (cytosol)
   Genes: KPHM_02193

34. Aminopeptidase (pro-gly)
   H2O + L-Prolinylglycine -> Glycine + L-Proline  (cytosol)
   Genes: KPHM_02522 or KPHM_01967 or KPHM_01309 or KPHM_03104

35. Arginine decarboxylase, EC 4.1.1.19
   L-Arginine + H+ -> Agmatine + CO2  (periplasm)
   Genes: KPHM_02192

36. Carbamoyl-phosphate synthase (glutamine-hydrolysing), EC 6.3.5.5
   2 ATP C10H12N5O13P3 + L-Glutamine + H2O + Bicarbonate -> 2 ADP C10H12N5O10P2 + Carbamoyl phosphate + L-Glutamate + 2 H+ + Phosphate  (cytosol)
   Genes: KPHM_00534 or KPHM_00533